# Sulfur relay system - Aggregatibacter aphrophilus NJ8700
KEGG pathway aap04122
Organism: Aggregatibacter aphrophilus NJ8700 (Prokaryotes > Bacteria > other Gammaproteobacteria > Aggregatibacter)
Genes are placed on KEGG's reference pathway by orthology. The organism may not use every step.
Class: Genetic Information Processing > Folding, sorting and degradation

Interactions and regulation (reference wiring, genes placed by orthology)
* NT05HA_1201 [iscS] activates NT05HA_1753 [tusA]/NT05HA_1307 [tusA].
* NT05HA_1753 [tusA]/NT05HA_1307 [tusA] activates NT05HA_2048 [tusD].
* NT05HA_2048 [tusD] activates NT05HA_2049 [tusC] and NT05HA_0398 [tusE].
* NT05HA_0398 [tusE] activates NT05HA_1608 [mnmA] by binding.
* NT05HA_0846 [moaD] binds NT05HA_0913 [moeB].
* NT05HA_0846 [moaD] activates NT05HA_0845 [MOCS2B].
* NT05HA_1201 [iscS] activates NT05HA_0913 [moeB].
* NT05HA_2050 [tusB] activates NT05HA_2049 [tusC].
* NT05HA_1201 [iscS] activates NT05HA_0855 [thiI].

Genes
* NT05HA_1201: cysteine desulfurase IscS [K04487; EC 2.8.1.7]
* NT05HA_1753: sulfurtransferase TusA (tRNA 2-thiouridine synthesizingprotein A) [K04085; EC 2.8.1.-]
* NT05HA_1307: conserved domain protein [K04085; EC 2.8.1.-]
* NT05HA_2050: sulfur relay protein TusB/DsrH [K07237]
* NT05HA_2049: sulfur relay protein TusC/DsrF [K07236]
* NT05HA_2048: sulfur relay protein TusD/DsrE [K07235; EC 2.8.1.-]
* NT05HA_0398: sulfurtransferase TusE (tRNA 2-thiouridine synthesizingprotein E) [K11179; EC 2.8.1.-]
* NT05HA_1608: tRNA (5-methylaminomethyl-2-thiouridylate)-methyltransferase [K00566; EC 2.8.1.13]
* NT05HA_0845: molybdopterin converting factor, subunit 2 [K03635; EC 2.8.1.12]
* NT05HA_0848: molybdenum cofactor biosynthesis protein A [K03639; EC 4.1.99.22]
* NT05HA_0846: molybdopterin converting factor, subunit 1 [K03636]
* NT05HA_0913: molybdopterin synthase sulfurylase MoeB [K21029; EC 2.7.7.80]
* NT05HA_0847: molybdenum cofactor biosynthesis protein C [K03637; EC 4.6.1.17]
* NT05HA_1542: molybdopterin biosynthesis mog protein [K03831; EC 2.7.7.75]
* NT05HA_0855: thiamine biosynthesis/tRNA modification protein ThiI [K03151; EC 2.8.1.4]
